output_orthofinder_from_IAI1 (PaulineGHG/aucomana), a genome-scale metabolic model of an organism or community that the file does not name: subsystems with one or two reactions (part 3 of 6)

methyl ketone biosynthesis (engineered)
1. enoyl-CoA hydratase-isomerase (ENOYL-COA-HYDRAT-RXN)
   a (2E)-2-enoyl-CoA + H2O => a 2,3,4-saturated (3S)-3-hydroxyacyl-CoA  (cytosol)
   Genes: (c2886) or (c4793)
2. putative 3-hydroxyacyl-CoA dehydrogenase (OHACYL-COA-DEHYDROG-RXN)
   a 2,3,4-saturated (3S)-3-hydroxyacyl-CoA + NAD+ => NADH + a 2,3,4-saturated 3-oxoacyl-CoA + H+  (cytosol)
   Genes: (c2886) or (c4793) or (c2467)

unsaturated, even numbered fatty acid beta-oxidation
1. enoyl-CoA hydratase-isomerase (ENOYL-COA-HYDRAT-RXN)
   a (2E)-2-enoyl-CoA + H2O => a 2,3,4-saturated (3S)-3-hydroxyacyl-CoA  (cytosol)
   Genes: (c2886) or (c4793)
2. fused 3-hydroxybutyryl-CoA epimerase and delta(3)-cis-delta(2)-trans-enoyl-CoA isomerase and enoyl-CoA hydratase; 3-hydroxyacyl-CoA dehydrogenase (OHBUTYRYL-COA-EPIM-RXN)
   a 2,3,4-saturated (3R)-3-hydroxyacyl-CoA <=> a 2,3,4-saturated (3S)-3-hydroxyacyl-CoA  (cytosol)
   Genes: (c2886) or (c4793)

colibactin biosynthesis
1. phosphopantetheinyltransferase component of enterobactin synthase (ENTF-RXN)
   L-serine + ATP + H+ => (L-seryl)adenylate + diphosphate  (cytosol)
   Genes: (c0673) or (c0668)

shinorine biosynthesis
1. phosphopantetheinyltransferase component of enterobactin synthase (ENTF-RXN)
   L-serine + ATP + H+ => (L-seryl)adenylate + diphosphate  (cytosol)
   Genes: (c0673) or (c0668)

polyphosphate metabolism
1. exopolyphosphatase (EXOPOLYPHOSPHATASE-RXN)
   long chain polyphosphate + H2O => long chain polyphosphate + phosphate  (cytosol)
   Genes: (c3020) or (c4699)
2. polyphosphate kinase, component of RNA degradosome (POLYPHOSPHATE-KINASE-RXN)
   ATP + long chain polyphosphate <=> ADP + long chain polyphosphate  (cytosol)
   Genes: c3019

flavin biosynthesis IV (mammalian)
1. bifunctional riboflavin kinase and FAD synthetase (RIBOFLAVINKIN-RXN)
   riboflavin + ATP => FMN + ADP + H+  (cytosol)
   Genes: c0029
2. bifunctional riboflavin kinase and FAD synthetase (FADSYN-RXN)
   FMN + H+ + ATP <=> FAD + diphosphate  (cytosol)
   Genes: c0029

5,6-dimethylbenzimidazole biosynthesis I (aerobic)
1. bifunctional riboflavin kinase and FAD synthetase (RIBOFLAVINKIN-RXN)
   riboflavin + ATP => FMN + ADP + H+  (cytosol)
   Genes: c0029
2. sulfite reductase, alpha subunit, flavoprotein (FMNREDUCT-RXN)
   FMN + NAD(P)H + 2 H+ => FMNH2 + NAD(P)+  (cytosol)
   Genes: (c3323) or (c1080) or (c4791)

formate to nitrite electron transfer
1. formate dehydrogenase (menaquinone) (FORMATEDEHYDROG-RXN)
   a menaquinone [cytosol] + 2 H+ [cytosol] + formate [extracellular] => a menaquinol [cytosol] + CO2 [extracellular] + H+ [extracellular]
   Genes: (c5623) or (c1907) or (c4843) or (c4842) or (c1906) or (c5624)
2. nitrite reductase, formate-dependent, penta-heme cytochrome c (RXN-18605)
   nitrite + 6 a reduced [NrfB protein] + 8 H+ => 2 H2O + 6 an oxidized [NrfB protein] + ammonium  (extracellular)
   Genes: c5067

formate to trimethylamine N-oxide electron transfer
1. formate dehydrogenase (menaquinone) (FORMATEDEHYDROG-RXN)
   a menaquinone [cytosol] + 2 H+ [cytosol] + formate [extracellular] => a menaquinol [cytosol] + CO2 [extracellular] + H+ [extracellular]
   Genes: (c5623) or (c1907) or (c4843) or (c4842) or (c1906) or (c5624)
2. Trimethylamine-N-oxide reductase (menaquinone) (RXN0-5264)
   trimethylamine N-oxide [extracellular] + H+ [extracellular] + a menaquinol [cytosol] => H2O [extracellular] + trimethylamine [extracellular] + a menaquinone [cytosol]
   Genes: (c1132) or (c1133)

nitrate reduction III (dissimilatory)
1. formate dehydrogenase (menaquinone) (FORMATEDEHYDROG-RXN)
   a menaquinone [cytosol] + 2 H+ [cytosol] + formate [extracellular] => a menaquinol [cytosol] + CO2 [extracellular] + H+ [extracellular]
   Genes: (c5623) or (c1907) or (c4843) or (c4842) or (c1906) or (c5624)
2. molybdenum-cofactor-assembly chaperone (RXN0-3501)
   nitrate [cytosol] + 2 H+ [cytosol] + a menaquinol [cytosol] => nitrite [cytosol] + H2O [cytosol] + a menaquinone [cytosol] + 2 H+ [extracellular]
   Genes: (c1898) or (c1897) or (c1899) or (c2745) or (c1688) or (c1685) or (c1687) or (c1686) or (c1900)

stellatic acid biosynthesis
1. geranyltranstransferase (GPPSYN-RXN)
   prenyl diphosphate + isopentenyl diphosphate => geranyl diphosphate + diphosphate  (cytosol)
   Genes: c0532
2. geranyltranstransferase (FPPSYN-RXN)
   geranyl diphosphate + isopentenyl diphosphate => (2E,6E)-farnesyl diphosphate + diphosphate  (cytosol)
   Genes: c0532

methyl phomopsenoate biosynthesis
1. geranyltranstransferase (FPPSYN-RXN)
   geranyl diphosphate + isopentenyl diphosphate => (2E,6E)-farnesyl diphosphate + diphosphate  (cytosol)
   Genes: c0532

mannitol cycle
1. manno(fructo)kinase (FRUCTOKINASE-RXN)
   β-D-fructofuranose + ATP => H+ + β-D-fructofuranose 6-phosphate + ADP  (cytosol)
   Genes: (c0503) or (c4014 and c4021)
2. mannitol-1-phosphate dehydrogenase, NAD(P)-binding (MANNPDEHYDROG-RXN)
   D-mannitol 1-phosphate + NAD+ <=> H+ + β-D-fructofuranose 6-phosphate + NADH  (cytosol)
   Genes: c4417

D-sorbitol degradation I
1. manno(fructo)kinase (FRUCTOKINASE-RXN)
   β-D-fructofuranose + ATP => H+ + β-D-fructofuranose 6-phosphate + ADP  (cytosol)
   Genes: (c0503) or (c4014 and c4021)
2. D-sorbitol 2-dehydrogenase (RXN-7644)
   D-sorbitol + NAD+ <=> keto-D-fructose + NADH + H+  (cytosol)
   Genes: c2178

sucrose degradation I (sucrose phosphotransferase)
1. manno(fructo)kinase (FRUCTOKINASE-RXN)
   β-D-fructofuranose + ATP => H+ + β-D-fructofuranose 6-phosphate + ADP  (cytosol)
   Genes: (c0503) or (c4014 and c4021)
2. glucose-specific enzyme IIA component of PTS (SUCROSEPHOSPHO-RXN)
   an [HPr protein]-Nπ-phospho-L-histidine [cytosol] + sucrose [extracellular] => an [HPr]-L-histidine [cytosol] + sucrose 6G-phosphate [cytosol]
   Genes: (c2618) or (c0755) or (c4912) or (c1959) or (c2704) or (c3896) or (c2135) or (c3964) or (c3888) or (c3257) or (c4644) or (c3258) or (c2223) or (c2952) or (c1373) or (c2013) or (c0458) or (c3515) or (c3891) or (c3895) or (c1958) or (c4416) or (c2137) or (c2619) or (c4906) or (c5284) or (c2136) or (c3897) or (c5283)

sucrose degradation VII (sucrose 3-dehydrogenase)
1. manno(fructo)kinase (FRUCTOKINASE-RXN)
   β-D-fructofuranose + ATP => H+ + β-D-fructofuranose 6-phosphate + ADP  (cytosol)
   Genes: (c0503) or (c4014 and c4021)

enterobacterial common antigen biosynthesis
1. UDP-N-acetyl-D-mannosaminuronic acid transferase (UDPMANACATRANS-RXN)
   UDP-N-acetyl-α-D-mannosaminuronate + α-D-GlcNAc-PP-Und => β-D-ManNAcA-(1→4)-α-D-GlcNAc-PP-Und + UDP + H+  (cytosol)
   Genes: c4716
2. TDP-Fuc4NAc:lipidIIFuc4NAc transferase (FUC4NACTRANS-RXN)
   dTDP-4-acetamido-α-D-fucose + β-D-ManNAcA-(1→4)-α-D-GlcNAc-PP-Und => H+ + α-D-Fuc4NAc-(1→4)-β-D-ManNAcA-(1→4)-GlcNAc-PP-Und + dTDP  (cytosol)
   Genes: c4714

lactate biosynthesis (archaea)
1. L-fuculose-1-phosphate aldolase (FUCPALDOL-RXN)
   L-fuculose 1-phosphate => glycerone phosphate + (S)-lactaldehyde  (cytosol)
   Genes: c3368
2. aldehyde dehydrogenase A, NAD-linked (LACTALDDEHYDROG-RXN)
   (S)-lactaldehyde + H2O + NAD+ => (S)-lactate + NADH + 2 H+  (cytosol)
   Genes: (c1842) or (c4408)

GABA shunt
1. 4-aminobutyrate aminotransferase, PLP-dependent (GABATRANSAM-RXN)
   4-aminobutanoate + 2-oxoglutarate <=> succinate semialdehyde + L-glutamate  (cytosol)
   Genes: c3210
2. glutamate decarboxylase A, PLP-dependent (GLUTDECARBOX-RXN)
   H+ + L-glutamate => CO2 + 4-aminobutanoate  (cytosol)
   Genes: (c1922 and c4328) or (c1922 and c4328)

nicotine degradation I (pyridine pathway)
1. 4-aminobutyrate aminotransferase, PLP-dependent (GABATRANSAM-RXN)
   4-aminobutanoate + 2-oxoglutarate <=> succinate semialdehyde + L-glutamate  (cytosol)
   Genes: c3210

4-aminobutanoate degradation I
1. 4-aminobutyrate aminotransferase, PLP-dependent (GABATRANSAM-RXN)
   4-aminobutanoate + 2-oxoglutarate <=> succinate semialdehyde + L-glutamate  (cytosol)
   Genes: c3210

4-aminobutanoate degradation II
1. 4-aminobutyrate aminotransferase, PLP-dependent (GABATRANSAM-RXN)
   4-aminobutanoate + 2-oxoglutarate <=> succinate semialdehyde + L-glutamate  (cytosol)
   Genes: c3210

4-aminobutanoate degradation V
1. 4-aminobutyrate aminotransferase, PLP-dependent (GABATRANSAM-RXN)
   4-aminobutanoate + 2-oxoglutarate <=> succinate semialdehyde + L-glutamate  (cytosol)
   Genes: c3210

4-aminobutanoate degradation III
1. 4-aminobutyrate aminotransferase, PLP-dependent (GABATRANSAM-RXN)
   4-aminobutanoate + 2-oxoglutarate <=> succinate semialdehyde + L-glutamate  (cytosol)
   Genes: c3210
2. succinate-semialdehyde dehydrogenase I, NADP-dependent (RXN0-5293)
   succinate semialdehyde + NAD(P)+ + H2O => NAD(P)H + succinate + 2 H+  (cytosol)
   Genes: (c3209) or (c0432)

D-galactarate degradation II
1. (D)-galactarate dehydrogenase (GALACTARDEHYDRA-RXN)
   galactarate => 5-dehydro-4-deoxy-D-glucarate + H2O  (cytosol)
   Genes: c3883

pectin degradation II
1. uronate isomerase (GALACTUROISOM-RXN)
   aldehydo-D-galacturonate <=> D-tagaturonate  (cytosol)
   Genes: c3850
2. pectin methylesterase (RXN-2102)
   a methyl-esterified homogalacturonan + H2O => a homogalacturonan + methanol + H+  (cytosol)
   Genes: c0849

tetrahydrofolate salvage from 5,10-methenyltetrahydrofolate
1. bifunctional 5,10-methylene-tetrahydrofolate dehydrogenase and 5,10-methylene-tetrahydrofolate cyclohydrolase (METHENYLTHFCYCLOHYDRO-RXN)
   a 5,10-methenyltetrahydrofolate + H2O <=> an N10-formyltetrahydrofolate + H+  (cytosol)
   Genes: c0645
2. phosphoribosylglycinamide formyltransferase 1 (GART-RXN)
   an N10-formyltetrahydrofolate + N1-(5-phospho-β-D-ribosyl)glycinamide <=> a tetrahydrofolate + N2-formyl-N1-(5-phospho-β-D-ribosyl)glycinamide + H+  (cytosol)
   Genes: c3018

GDP-N-formyl-alpha-D-perosamine biosynthesis
1. GDP-D-mannose dehydratase, NAD(P)-binding (GDPMANDEHYDRA-RXN)
   GDP-α-D-mannose => GDP-4-dehydro-α-D-rhamnose + H2O  (cytosol)
   Genes: c2579

GDP-D-perosamine biosynthesis
1. GDP-D-mannose dehydratase, NAD(P)-binding (GDPMANDEHYDRA-RXN)
   GDP-α-D-mannose => GDP-4-dehydro-α-D-rhamnose + H2O  (cytosol)
   Genes: c2579

PWY-8225
1. GDP-D-mannose dehydratase, NAD(P)-binding (GDPMANDEHYDRA-RXN)
   GDP-α-D-mannose => GDP-4-dehydro-α-D-rhamnose + H2O  (cytosol)
   Genes: c2579

GDP-6-deoxy-D-talose biosynthesis
1. GDP-D-mannose dehydratase, NAD(P)-binding (GDPMANDEHYDRA-RXN)
   GDP-α-D-mannose => GDP-4-dehydro-α-D-rhamnose + H2O  (cytosol)
   Genes: c2579

GDP-D-rhamnose biosynthesis
1. GDP-D-mannose dehydratase, NAD(P)-binding (GDPMANDEHYDRA-RXN)
   GDP-α-D-mannose => GDP-4-dehydro-α-D-rhamnose + H2O  (cytosol)
   Genes: c2579

GDP-mycosamine biosynthesis
1. GDP-D-mannose dehydratase, NAD(P)-binding (GDPMANDEHYDRA-RXN)
   GDP-α-D-mannose => GDP-4-dehydro-α-D-rhamnose + H2O  (cytosol)
   Genes: c2579

GDP-L-colitose biosynthesis
1. GDP-D-mannose dehydratase, NAD(P)-binding (GDPMANDEHYDRA-RXN)
   GDP-α-D-mannose => GDP-4-dehydro-α-D-rhamnose + H2O  (cytosol)
   Genes: c2579

2-O-alpha-mannosyl-D-glycerate degradation
1. glycerate kinase II (GKI-RXN)
   D-glycerate + ATP => H+ + 2-phospho-D-glycerate + ADP  (cytosol)
   Genes: (c0628) or (c3879)

UDP-alpha-D-glucose biosynthesis I
1. glucose-1-phosphate uridylyltransferase (GLUC1PURIDYLTRANS-RXN)
   α-D-glucopyranose 1-phosphate + H+ + UTP <=> UDP-α-D-glucose + diphosphate  (cytosol)
   Genes: c1700
2. phosphoglucomutase (PHOSPHOGLUCMUT-RXN)
   α-D-glucopyranose 1-phosphate <=> D-glucopyranose 6-phosphate  (cytosol)
   Genes: c0775

D-glucarate degradation II
1. (D)-glucarate dehydratase 1 (GLUCARDEHYDRA-RXN)
   D-glucarate => H2O + 5-dehydro-4-deoxy-D-glucarate  (cytosol)
   Genes: (c3352) or (c3350)

trehalose degradation I (low osmolarity)
1. trehalose-6-P hydrolase (TRE6PHYDRO-RXN)
   α,α-trehalose 6-phosphate + H2O => D-glucopyranose 6-phosphate + D-glucopyranose  (cytosol)
   Genes: c5338
2. glucokinase (GLUCOKIN-RXN)
   D-glucopyranose + ATP => D-glucopyranose 6-phosphate + ADP + H+  (cytosol)
   Genes: c2927

trehalose degradation V
1. glucokinase (GLUCOKIN-RXN)
   D-glucopyranose + ATP => D-glucopyranose 6-phosphate + ADP + H+  (cytosol)
   Genes: c2927
2. phosphoglucomutase (PHOSPHOGLUCMUT-RXN)
   α-D-glucopyranose 1-phosphate <=> D-glucopyranose 6-phosphate  (cytosol)
   Genes: c0775

trehalose degradation IV
1. glucokinase (GLUCOKIN-RXN)
   D-glucopyranose + ATP => D-glucopyranose 6-phosphate + ADP + H+  (cytosol)
   Genes: c2927

trehalose degradation II (cytosolic)
1. glucokinase (GLUCOKIN-RXN)
   D-glucopyranose + ATP => D-glucopyranose 6-phosphate + ADP + H+  (cytosol)
   Genes: c2927
2. cytoplasmic trehalase (TREHALA-RXN)
   α,α-trehalose + H2O => β-D-glucopyranose + α-D-glucopyranose  (cytosol)
   Genes: (c1654) or (c4330)

GDP-glucose biosynthesis
1. glucokinase (GLUCOKIN-RXN)
   D-glucopyranose + ATP => D-glucopyranose 6-phosphate + ADP + H+  (cytosol)
   Genes: c2927
2. phosphoglucomutase (PHOSPHOGLUCMUT-RXN)
   α-D-glucopyranose 1-phosphate <=> D-glucopyranose 6-phosphate  (cytosol)
   Genes: c0775

D-gluconate degradation
1. gluconate kinase 2; gluconate transport, GNT I system (GLUCONOKIN-RXN)
   ATP + D-gluconate => H+ + D-gluconate 6-phosphate + ADP  (cytosol)
   Genes: c4225

L-idonate degradation
1. gluconate kinase 2; gluconate transport, GNT I system (GLUCONOKIN-RXN)
   ATP + D-gluconate => H+ + D-gluconate 6-phosphate + ADP  (cytosol)
   Genes: c4225

sorbitol biosynthesis II
1. gluconate kinase 2; gluconate transport, GNT I system (GLUCONOKIN-RXN)
   ATP + D-gluconate => H+ + D-gluconate 6-phosphate + ADP  (cytosol)
   Genes: c4225

chitin degradation I (archaea)
1. glucosamine-6-phosphate deaminase (GLUCOSAMINE-6-P-DEAMIN-RXN)
   α-D-glucosamine 6-phosphate + H2O <=> β-D-fructofuranose 6-phosphate + ammonium  (cytosol)
   Genes: c0753

N-acetylglucosamine degradation I
1. glucosamine-6-phosphate deaminase (GLUCOSAMINE-6-P-DEAMIN-RXN)
   α-D-glucosamine 6-phosphate + H2O <=> β-D-fructofuranose 6-phosphate + ammonium  (cytosol)
   Genes: c0753
2. N-acetylglucosamine-6-phosphate deacetylase (GlcNAc 6-P deacetylase) (NAG6PDEACET-RXN)
   N-acetyl-D-glucosamine 6-phosphate + H2O => D-glucosamine 6-phosphate + acetate  (cytosol)
   Genes: (c0752) or (c3892)

L-glutamine degradation II
1. glutamate synthase (GLUTAMATESYN-RXN)
   H+ + L-glutamine + 2-oxoglutarate + NADPH => 2 L-glutamate + NADP+  (cytosol)
   Genes: (c3974) or (c3973)

L-asparagine biosynthesis III (tRNA-dependent)
1. GMP synthetase (glutamine aminotransferase) (GLUTAMIN-RXN)
   L-glutamine + H2O => L-glutamate + ammonium  (cytosol)
   Genes: (c1947) or (c0041) or (c0749) or (c3345) or (c2552) or (c0040) or (c2550) or (c3974) or (c3973) or (c3026)

L-glutamine degradation I
1. GMP synthetase (glutamine aminotransferase) (GLUTAMIN-RXN)
   L-glutamine + H2O => L-glutamate + ammonium  (cytosol)
   Genes: (c1947) or (c0041) or (c0749) or (c3345) or (c2552) or (c0040) or (c2550) or (c3974) or (c3973) or (c3026)

glutaminyl-tRNAgln biosynthesis via transamidation
1. GMP synthetase (glutamine aminotransferase) (GLUTAMIN-RXN)
   L-glutamine + H2O => L-glutamate + ammonium  (cytosol)
   Genes: (c1947) or (c0041) or (c0749) or (c3345) or (c2552) or (c0040) or (c2550) or (c3974) or (c3973) or (c3026)

L-glutamate biosynthesis I
1. GMP synthetase (glutamine aminotransferase) (GLUTAMIN-RXN)
   L-glutamine + H2O => L-glutamate + ammonium  (cytosol)
   Genes: (c1947) or (c0041) or (c0749) or (c3345) or (c2552) or (c0040) or (c2550) or (c3974) or (c3973) or (c3026)
2. glutamate synthase (GLUTDEHYD-RXN)
   NADP+ + L-glutamate + H2O <=> H+ + ammonium + 2-oxoglutarate + NADPH  (cytosol)
   Genes: (c3974) or (c2162) or (c3973)

L-glutamine biosynthesis I
1. glutamine synthetase (GLUTAMINESYN-RXN)
   ammonium + L-glutamate + ATP => H+ + L-glutamine + ADP + phosphate  (cytosol)
   Genes: c4819

ammonia assimilation cycle I
1. glutamine synthetase (GLUTAMINESYN-RXN)
   ammonium + L-glutamate + ATP => H+ + L-glutamine + ADP + phosphate  (cytosol)
   Genes: c4819

ammonia assimilation cycle II
1. glutamine synthetase (GLUTAMINESYN-RXN)
   ammonium + L-glutamate + ATP => H+ + L-glutamine + ADP + phosphate  (cytosol)
   Genes: c4819

glutathione-peroxide redox reactions
1. putative glutathione peroxidase (GLUTATHIONE-PEROXIDASE-RXN)
   2 glutathione + hydrogen peroxide => glutathione disulfide + 2 H2O  (cytosol)
   Genes: c2106
2. glutathione oxidoreductase (GLUTATHIONE-REDUCT-NADPH-RXN)
   glutathione disulfide + NADPH + H+ => 2 glutathione + NADP+  (cytosol)
   Genes: c4299

glutathione biosynthesis
1. gamma-glutamate-cysteine ligase (GLUTCYSLIG-RXN)
   L-glutamate + ATP + L-cysteine => γ-L-glutamyl-L-cysteine + ADP + phosphate + H+  (cytosol)
   Genes: (c3245) or (c0667)
2. glutathione synthetase (GLUTATHIONE-SYN-RXN)
   ATP + glycine + γ-L-glutamyl-L-cysteine => glutathione + ADP + phosphate + H+  (cytosol)
   Genes: c3533

homoglutathione biosynthesis
1. gamma-glutamate-cysteine ligase (GLUTCYSLIG-RXN)
   L-glutamate + ATP + L-cysteine => γ-L-glutamyl-L-cysteine + ADP + phosphate + H+  (cytosol)
   Genes: (c3245) or (c0667)

ergothioneine biosynthesis I (bacteria)
1. gamma-glutamate-cysteine ligase (GLUTCYSLIG-RXN)
   L-glutamate + ATP + L-cysteine => γ-L-glutamyl-L-cysteine + ADP + phosphate + H+  (cytosol)
   Genes: (c3245) or (c0667)

L-glutamate degradation IX (via 4-aminobutanoate)
1. glutamate decarboxylase A, PLP-dependent (GLUTDECARBOX-RXN)
   H+ + L-glutamate => CO2 + 4-aminobutanoate  (cytosol)
   Genes: (c1922 and c4328) or (c1922 and c4328)

L-glutamate biosynthesis III
1. glutamate synthase (GLUTDEHYD-RXN)
   NADP+ + L-glutamate + H2O <=> H+ + ammonium + 2-oxoglutarate + NADPH  (cytosol)
   Genes: (c3974) or (c2162) or (c3973)

L-ornithine biosynthesis II
1. gamma-glutamate kinase (GLUTKIN-RXN)
   L-glutamate + ATP => γ-L-glutamyl 5-phosphate + ADP  (cytosol)
   Genes: c0389
2. gamma-glutamylphosphate reductase (GLUTSEMIALDEHYDROG-RXN)
   γ-L-glutamyl 5-phosphate + NADPH + H+ => NADP+ + L-glutamate-5-semialdehyde + phosphate  (cytosol)
   Genes: c0390

glycerol degradation II
1. glycerol dehydrogenase, NAD (GLYCDEH-RXN)
   glycerol + NAD+ <=> H+ + dihydroxyacetone + NADH  (cytosol)
   Genes: c4904

glycerol degradation V
1. glycerol dehydrogenase, NAD (GLYCDEH-RXN)
   glycerol + NAD+ <=> H+ + dihydroxyacetone + NADH  (cytosol)
   Genes: c4904

glycerol degradation I
1. glycerol kinase (GLYCEROL-KIN-RXN)
   glycerol + ATP <=> H+ + sn-glycerol 3-phosphate + ADP  (cytosol)
   Genes: c4878
2. sn-glycerol-3-phosphate dehydrogenase, aerobic, FAD/NAD(P)-binding (RXN-15745)
   an electron-transfer quinone + sn-glycerol 3-phosphate => an electron-transfer quinol + glycerone phosphate  (cytosol)
   Genes: (c2784) or (c4203) or (c2782)

ethylene glycol degradation
1. L-1,2-propanediol oxidoreductase (GLYCOLALDREDUCT-RXN)
   ethylene glycol + NAD+ <=> glycolaldehyde + NADH + H+  (cytosol)
   Genes: c3367

glycolate and glyoxylate degradation II
1. glycolate oxidase (GLYCOLATEDEHYDRO-RXN)
   an oxidized unknown electron carrier + glycolate => a reduced unknown two electron carrier + glyoxylate  (cytosol)
   Genes: c3709
2. malate synthase G (MALSYN-RXN)
   glyoxylate + acetyl-CoA + H2O => H+ + (S)-malate + coenzyme A  (cytosol)
   Genes: (c3705) or (c4971)

glycolate and glyoxylate degradation III
1. glycolate oxidase (GLYCOLATEDEHYDRO-RXN)
   an oxidized unknown electron carrier + glycolate => a reduced unknown two electron carrier + glyoxylate  (cytosol)
   Genes: c3709

glycerophosphodiester degradation
1. glycerophosphodiester phosphodiesterase, cytosolic (GLYCPDIESTER-RXN)
   a glycerophosphodiester + H2O => an alcohol + sn-glycerol 3-phosphate + H+  (cytosol)
   Genes: (c4238) or (c2780)
2. sn-glycerol-3-phosphate dehydrogenase, aerobic, FAD/NAD(P)-binding (RXN-15745)
   an electron-transfer quinone + sn-glycerol 3-phosphate => an electron-transfer quinol + glycerone phosphate  (cytosol)
   Genes: (c2784) or (c4203) or (c2782)

glycine biosynthesis I
1. serine hydroxymethyltransferase (GLYOHMETRANS-RXN)
   L-serine + a tetrahydrofolate <=> a 5,10-methylenetetrahydrofolate + glycine + H2O  (cytosol)
   Genes: c3073

glycine betaine degradation I
1. serine hydroxymethyltransferase (GLYOHMETRANS-RXN)
   L-serine + a tetrahydrofolate <=> a 5,10-methylenetetrahydrofolate + glycine + H2O  (cytosol)
   Genes: c3073
2. L-serine deaminase II (RXN-15125)
   L-serine => H2O + 2-aminoprop-2-enoate  (cytosol)
   Genes: (c3870) or (c3365) or (c2219)

glycine betaine degradation II (mammalian)
1. serine hydroxymethyltransferase (GLYOHMETRANS-RXN)
   L-serine + a tetrahydrofolate <=> a 5,10-methylenetetrahydrofolate + glycine + H2O  (cytosol)
   Genes: c3073

methylglyoxal degradation I
1. glyoxalase I, Ni-dependent (GLYOXI-RXN)
   (R)-S-lactoylglutathione <=> glutathione + methylglyoxal  (cytosol)
   Genes: c2044
2. putative hydroxyacylglutathione hydrolase (GLYOXII-RXN)
   (R)-S-lactoylglutathione + H2O => H+ + glutathione + (R)-lactate  (cytosol)
   Genes: c0249

PWY-5386-1
1. glyoxalase I, Ni-dependent (GLYOXI-RXN)
   (R)-S-lactoylglutathione <=> glutathione + methylglyoxal  (cytosol)
   Genes: c2044
2. putative hydroxyacylglutathione hydrolase (GLYOXII-RXN)
   (R)-S-lactoylglutathione + H2O => H+ + glutathione + (R)-lactate  (cytosol)
   Genes: c0249

(3S)-linalool biosynthesis
1. geranyltranstransferase (GPPSYN-RXN)
   prenyl diphosphate + isopentenyl diphosphate => geranyl diphosphate + diphosphate  (cytosol)
   Genes: c0532

mono-trans, poly-cis decaprenyl phosphate biosynthesis
1. isopentenyl diphosphate isomerase (IPPISOM-RXN)
   isopentenyl diphosphate <=> prenyl diphosphate  (cytosol)
   Genes: c3467
2. geranyltranstransferase (GPPSYN-RXN)
   prenyl diphosphate + isopentenyl diphosphate => geranyl diphosphate + diphosphate  (cytosol)
   Genes: c0532

ipsdienol biosynthesis
1. geranyltranstransferase (GPPSYN-RXN)
   prenyl diphosphate + isopentenyl diphosphate => geranyl diphosphate + diphosphate  (cytosol)
   Genes: c0532

(3R)-linalool biosynthesis
1. geranyltranstransferase (GPPSYN-RXN)
   prenyl diphosphate + isopentenyl diphosphate => geranyl diphosphate + diphosphate  (cytosol)
   Genes: c0532

geranyl diphosphate biosynthesis
1. geranyltranstransferase (GPPSYN-RXN)
   prenyl diphosphate + isopentenyl diphosphate => geranyl diphosphate + diphosphate  (cytosol)
   Genes: c0532

linalool biosynthesis I
1. geranyltranstransferase (GPPSYN-RXN)
   prenyl diphosphate + isopentenyl diphosphate => geranyl diphosphate + diphosphate  (cytosol)
   Genes: c0532

viridicatumtoxin biosynthesis
1. geranyltranstransferase (GPPSYN-RXN)
   prenyl diphosphate + isopentenyl diphosphate => geranyl diphosphate + diphosphate  (cytosol)
   Genes: c0532

glutathionylspermidine biosynthesis
1. fused glutathionylspermidine amidase; glutathionylspermidine synthetase (GSPSYN-RXN)
   spermidine + glutathione + ATP => H+ + glutathionylspermidine + ADP + phosphate  (cytosol)
   Genes: c3725

6-hydroxymethyl-dihydropterin diphosphate biosynthesis IV (Plasmodium)
1. GTP cyclohydrolase I (GTP-CYCLOHYDRO-I-RXN)
   GTP + H2O => H+ + formate + 7,8-dihydroneopterin 3'-triphosphate  (cytosol)
   Genes: c2688
2. 2-amino-4-hydroxy-6-hydroxymethyldihyropteridine pyrophosphokinase (H2PTERIDINEPYROPHOSPHOKIN-RXN)
   6-(hydroxymethyl)-7,8-dihydropterin + ATP => H+ + (7,8-dihydropterin-6-yl)methyl diphosphate + AMP  (cytosol)
   Genes: c0175

tetrahydromonapterin biosynthesis
1. GTP cyclohydrolase I (GTP-CYCLOHYDRO-I-RXN)
   GTP + H2O => H+ + formate + 7,8-dihydroneopterin 3'-triphosphate  (cytosol)
   Genes: c2688

preQ0 biosynthesis
1. GTP cyclohydrolase I (GTP-CYCLOHYDRO-I-RXN)
   GTP + H2O => H+ + formate + 7,8-dihydroneopterin 3'-triphosphate  (cytosol)
   Genes: c2688

L-arginine degradation X (arginine monooxygenase pathway)
1. putative synthetase/amidase (GUANIDINOBUTANAMIDE-NH3-RXN)
   4-guanidinobutyramide + H2O => ammonium + 4-guanidinobutanoate  (cytosol)
   Genes: (c5274) or (c0716)

guanine and guanosine salvage III
1. inosine/guanosine kinase (GUANOSINEKIN-RXN)
   guanosine + ATP => H+ + GMP + ADP  (cytosol)
   Genes: c0597

guanine and guanosine salvage II
1. hypoxanthine phosphoribosyltransferase (GUANPRIBOSYLTRAN-RXN)
   guanine + 5-phospho-α-D-ribose 1-diphosphate => GMP + diphosphate  (cytosol)
   Genes: (c0384) or (c0154)

guanine and guanosine salvage
1. purine-nucleoside phosphorylase (RXN0-5199)
   guanosine + phosphate <=> guanine + α-D-ribose-1-phosphate  (cytosol)
   Genes: c5468
2. hypoxanthine phosphoribosyltransferase (GUANPRIBOSYLTRAN-RXN)
   guanine + 5-phospho-α-D-ribose 1-diphosphate => GMP + diphosphate  (cytosol)
   Genes: (c0384) or (c0154)

6-hydroxymethyl-dihydropterin diphosphate biosynthesis II (Methanocaldococcus)
1. bifunctioal dihydroneopterin aldolase; dihydroneopterin triphosphate 2'-epimerase (H2NEOPTERINALDOL-RXN)
   D-erythro-7,8-dihydroneopterin => 6-(hydroxymethyl)-7,8-dihydropterin + glycolaldehyde  (cytosol)
   Genes: (c3808) or (c2846)
2. 2-amino-4-hydroxy-6-hydroxymethyldihyropteridine pyrophosphokinase (H2PTERIDINEPYROPHOSPHOKIN-RXN)
   6-(hydroxymethyl)-7,8-dihydropterin + ATP => H+ + (7,8-dihydropterin-6-yl)methyl diphosphate + AMP  (cytosol)
   Genes: c0175

tetrahydromethanopterin biosynthesis
1. bifunctioal dihydroneopterin aldolase; dihydroneopterin triphosphate 2'-epimerase (H2NEOPTERINALDOL-RXN)
   D-erythro-7,8-dihydroneopterin => 6-(hydroxymethyl)-7,8-dihydropterin + glycolaldehyde  (cytosol)
   Genes: (c3808) or (c2846)
2. 2-amino-4-hydroxy-6-hydroxymethyldihyropteridine pyrophosphokinase (RXN-15733)
   6-[1-hydroxyethyl]-7-methyl-7,8-dihydropterin + ATP => [1-(2-amino-7-methyl-4-oxo-7,8-dihydro-3H-pteridin-6-yl)]ethyl diphosphate + AMP + H+  (cytosol)
   Genes: c0175

6-hydroxymethyl-dihydropterin diphosphate biosynthesis V (Pyrococcus)
1. 2-amino-4-hydroxy-6-hydroxymethyldihyropteridine pyrophosphokinase (H2PTERIDINEPYROPHOSPHOKIN-RXN)
   6-(hydroxymethyl)-7,8-dihydropterin + ATP => H+ + (7,8-dihydropterin-6-yl)methyl diphosphate + AMP  (cytosol)
   Genes: c0175

heme a biosynthesis
1. heme o biosynthesis (HEMEOSYN-RXN)
   protoheme + (2E,6E)-farnesyl diphosphate + H2O => ferroheme o + diphosphate  (cytosol)
   Genes: c0539

3,8-divinyl-chlorophyllide a biosynthesis II (anaerobic)
1. uroporphyrinogen decarboxylase (UROGENDECARBOX-RXN)
   uroporphyrinogen-III + 4 H+ => coproporphyrinogen III + 4 CO2  (cytosol)
   Genes: c4954
2. coproporphyrinogen III oxidase, SAM and NAD(P)H dependent, oxygen-independent (HEMN-RXN)
   2 S-adenosyl-L-methionine + coproporphyrinogen III => protoporphyrinogen IX + 2 CO2 + 2 L-methionine + 2 5'-deoxyadenosine  (cytosol)
   Genes: c4816

acyl carrier protein activation
1. holo-[acyl-carrier-protein] synthase 1 (HOLO-ACP-SYNTH-RXN)
   all apo-acyl carrier proteins + coenzyme A => adenosine 3',5'-bisphosphate + all holo-acyl carrier proteins + H+  (cytosol)
   Genes: (c4268) or (c3087)

S-adenosyl-L-methionine cycle II
1. 5-methyltetrahydropteroyltriglutamate- homocysteine S-methyltransferase (HOMOCYSMET-RXN)
   5-methyltetrahydropteroyl tri-L-glutamate + L-homocysteine => tetrahydropteroyl tri-L-glutamate + L-methionine  (cytosol)
   Genes: c4751
2. methionine adenosyltransferase 1 (S-ADENMETSYN-RXN)
   ATP + H2O + L-methionine => S-adenosyl-L-methionine + phosphate + diphosphate  (cytosol)
   Genes: c3528

L-methionine biosynthesis III
1. 5-methyltetrahydropteroyltriglutamate- homocysteine S-methyltransferase (HOMOCYSMET-RXN)
   5-methyltetrahydropteroyl tri-L-glutamate + L-homocysteine => tetrahydropteroyl tri-L-glutamate + L-methionine  (cytosol)
   Genes: c4751
2. homocysteine-N5-methyltetrahydrofolate transmethylase, B12-dependent (HOMOCYSMETB12-RXN)
   L-homocysteine + a 5-methyltetrahydrofolate => L-methionine + a tetrahydrofolate  (cytosol)
   Genes: c4976

L-methionine salvage from L-homocysteine
1. homocysteine-N5-methyltetrahydrofolate transmethylase, B12-dependent (HOMOCYSMETB12-RXN)
   L-homocysteine + a 5-methyltetrahydrofolate => L-methionine + a tetrahydrofolate  (cytosol)
   Genes: c4976

L-threonine biosynthesis
1. homoserine kinase (HOMOSERKIN-RXN)
   L-homoserine + ATP => H+ + O-phospho-L-homoserine + ADP  (cytosol)
   Genes: c0004
2. threonine synthase (THRESYN-RXN)
   O-phospho-L-homoserine + H2O => phosphate + L-threonine  (cytosol)
   Genes: c0005

L-glutamate degradation VII (to butanoate)
1. hydrogenase 3 and formate hydrogenase complex, HycG subunit (HYDROG-RXN)
   H2 + 2 an oxidized ferredoxin [iron-sulfur] cluster <=> 2 a reduced ferredoxin [iron-sulfur] cluster + 2 H+  (cytosol)
   Genes: (c3284) or (c3731) or (c3280) or (c3734) or (c3279) or (c3281)

hydrogen production III
1. hydrogenase 3 and formate hydrogenase complex, HycG subunit (HYDROG-RXN)
   H2 + 2 an oxidized ferredoxin [iron-sulfur] cluster <=> 2 a reduced ferredoxin [iron-sulfur] cluster + 2 H+  (cytosol)
   Genes: (c3284) or (c3731) or (c3280) or (c3734) or (c3279) or (c3281)

hydrogen production VI
1. hydrogenase 3 and formate hydrogenase complex, HycG subunit (HYDROG-RXN)
   H2 + 2 an oxidized ferredoxin [iron-sulfur] cluster <=> 2 a reduced ferredoxin [iron-sulfur] cluster + 2 H+  (cytosol)
   Genes: (c3284) or (c3731) or (c3280) or (c3734) or (c3279) or (c3281)

hydrogen production VIII
1. hydrogenase 3 and formate hydrogenase complex, HycG subunit (HYDROG-RXN)
   H2 + 2 an oxidized ferredoxin [iron-sulfur] cluster <=> 2 a reduced ferredoxin [iron-sulfur] cluster + 2 H+  (cytosol)
   Genes: (c3284) or (c3731) or (c3280) or (c3734) or (c3279) or (c3281)

L-serine biosynthesis II
1. 2-oxo-carboxylic acid reductase (glyoxalate reductase) (2-ketoaldonate reductase) (HYDROXYPYRUVATE-REDUCTASE-RXN)
   D-glycerate + NAD(P)+ <=> hydroxypyruvate + NAD(P)H + H+  (cytosol)
   Genes: c4372

salicylate biosynthesis I
1. isochorismate synthase 1 (ISOCHORSYN-RXN)
   chorismate <=> isochorismate  (cytosol)
   Genes: (c2809) or (c0680)

Kdo transfer to lipid IVA II
1. 3-deoxy-D-manno-octulosonic-acid transferase (KDO transferase) (KDOTRANS-RXN)
   CMP-3-deoxy-β-D-manno-octulosonate + lipid IVA (E. coli) => α-Kdo-(2→6)-lipid IVA (E. coli) + CMP + H+  (cytosol)
   Genes: c4457

Kdo transfer to lipid IVA I
1. 3-deoxy-D-manno-octulosonic-acid transferase (KDO transferase) (KDOTRANS-RXN)
   CMP-3-deoxy-β-D-manno-octulosonate + lipid IVA (E. coli) => α-Kdo-(2→6)-lipid IVA (E. coli) + CMP + H+  (cytosol)
   Genes: c4457

Entner-Doudoroff shunt
1. 6-phosphogluconate dehydratase (PGLUCONDEHYDRAT-RXN)
   D-gluconate 6-phosphate => H2O + 2-dehydro-3-deoxy-D-gluconate 6-phosphate  (cytosol)
   Genes: c2264
2. multifunctional 2-keto-3-deoxygluconate 6-phosphate aldolase and 2-keto-4-hydroxyglutarate aldolase and oxaloacetate decarboxylase (KDPGALDOL-RXN)
   2-dehydro-3-deoxy-D-gluconate 6-phosphate => pyruvate + D-glyceraldehyde 3-phosphate  (cytosol)
   Genes: c2263

D-glucosaminate degradation
1. multifunctional 2-keto-3-deoxygluconate 6-phosphate aldolase and 2-keto-4-hydroxyglutarate aldolase and oxaloacetate decarboxylase (KDPGALDOL-RXN)
   2-dehydro-3-deoxy-D-gluconate 6-phosphate => pyruvate + D-glyceraldehyde 3-phosphate  (cytosol)
   Genes: c2263
2. glucose-specific enzyme IIA component of PTS (RXN-14729)
   an [HPr protein]-Nπ-phospho-L-histidine [cytosol] + 2-amino-2-deoxy-D-gluconate [extracellular] => 2-amino-2-deoxy-D-gluconate 6-phosphate [cytosol] + an [HPr]-L-histidine [cytosol]
   Genes: (c2618) or (c0755) or (c4912) or (c1959) or (c2704) or (c3896) or (c2135) or (c3964) or (c3888) or (c3257) or (c4644) or (c3258) or (c2223) or (c2952) or (c1373) or (c2013) or (c0458) or (c3515) or (c3891) or (c3895) or (c1958) or (c4416) or (c2137) or (c2619) or (c4906) or (c5284) or (c2136) or (c3897) or (c5283)

2-deoxy-D-glucose 6-phosphate degradation
1. 2-deoxy-D-gluconate 3-dehydrogenase (KDUD-RXN)
   2-deoxy-D-gluconate + NAD+ => 3-dehydro-2-deoxy-D-gluconate + NADH + H+  (cytosol)
   Genes: c3439

lactose degradation II
1. cryptic beta-D-galactosidase, alpha subunit (KETOLACTOSE-RXN)
   3'-ketolactose + H2O => 3-keto-β-D-galactose + D-glucopyranose  (cytosol)
   Genes: (c3833) or (c0459)

UDP-N-acetyl-D-galactosamine biosynthesis III
1. glucosephosphate isomerase (PGLUCISOM-RXN)
   D-glucopyranose 6-phosphate <=> β-D-fructofuranose 6-phosphate  (cytosol)
   Genes: c4991
2. L-glutamine:D-fructose-6-phosphate aminotransferase (L-GLN-FRUCT-6-P-AMINOTRANS-RXN)
   β-D-fructofuranose 6-phosphate + L-glutamine <=> D-glucosamine 6-phosphate + L-glutamate  (cytosol)
   Genes: c4654

L-rhamnose degradation II
1. aldehyde dehydrogenase A, NAD-linked (LACTALDDEHYDROG-RXN)
   (S)-lactaldehyde + H2O + NAD+ => (S)-lactate + NADH + 2 H+  (cytosol)
   Genes: (c1842) or (c4408)

L-lactaldehyde degradation (aerobic)
1. aldehyde dehydrogenase A, NAD-linked (LACTALDDEHYDROG-RXN)
   (S)-lactaldehyde + H2O + NAD+ => (S)-lactate + NADH + 2 H+  (cytosol)
   Genes: (c1842) or (c4408)

methylglyoxal degradation V
1. aldehyde dehydrogenase A, NAD-linked (LACTALDDEHYDROG-RXN)
   (S)-lactaldehyde + H2O + NAD+ => (S)-lactate + NADH + 2 H+  (cytosol)
   Genes: (c1842) or (c4408)

L-lactaldehyde degradation (anaerobic)
1. L-1,2-propanediol oxidoreductase (LACTALDREDUCT-RXN)
   (S)-propane-1,2-diol + NAD+ <=> (S)-lactaldehyde + NADH + H+  (cytosol)
   Genes: c3367

hydrogen sulfide biosynthesis II (mammalian)
1. tryptophanase/L-cysteine desulfhydrase, PLP-dependent (LCYSDESULF-RXN)
   L-cysteine + H2O => pyruvate + hydrogen sulfide + ammonium  (cytosol)
   Genes: c4631

N-end rule pathway I (prokaryotic)
1. leucyl/phenylalanyl-tRNA-protein transferase (LEUCYLTRANSFERASE-RXN)
   an L-leucyl-[tRNALeu] + an N-terminal L-lysyl-[protein] => a [protein] N-terminal L-leucyl-L-lysine + H+ + a tRNALeu  (cytosol)
   Genes: c1022
2. leucyl/phenylalanyl-tRNA-protein transferase (RXN-17846)
   an L-leucyl-[tRNALeu] + an N-terminal arginyl-[protein] => a [protein] N-terminal L-leucyl-L-arginine + a tRNALeu + H+  (cytosol)
   Genes: c1022